Pyruvate metabolism in Bacillus vallismortis DV1-F-3
Subsystem of AGORA 1.03 Bacillus vallismortis DV1-F-3, a genome-scale metabolic model of Bacillus vallismortis DV1-F-3. It holds 16 reactions and 19 genes.

reaction | equation | compartment | EC | gene rule | PMID
aldehyde dehydrogenase (aminoacetaldehyde, nad[c]) | Aminoacetaldehyde + Water + Nicotinamide adenine dinucleotide ⇌ Glycine + 2 proton + Nicotinamide adenine dinucleotide - reduced | cytosol | - | g.23549.CDS.1405 or g.23549.CDS.3329 or g.23549.CDS.4110 | -
acetaldehyde dehydrogenase (acetylating) | acetaldehyde + Coenzyme A + Nicotinamide adenine dinucleotide ⇌ Acetyl-CoA + proton + Nicotinamide adenine dinucleotide - reduced | cytosol | 1.2.1.10 | - | -
Acetyl-CoA:carbon-dioxide ligase (ADP-forming) | Acetyl-CoA + Carboxybiotin-carboxyl-carrier protein → Holocarboxylase (biotin covalent bound to Lys residue of apoC) + Malonyl-CoA | cytosol | - | (g.23549.CDS.2270 or g.23549.CDS.785) and (g.23549.CDS.2751 or g.23549.CDS.785) | -
phosphotransacetylase | Acetyl-CoA + hydrogenphosphate ⇌ Acetyl phosphate + Coenzyme A | cytosol | 2.3.1.8 | g.23549.CDS.1860 | -
acetate kinase | acetate + ATP ⇌ Acetyl phosphate + ADP | cytosol | 2.7.2.1, 2.7.2.15 | g.23549.CDS.2384 | -
acylphosphatase (2) | Acetyl phosphate + Water → acetate + proton + hydrogenphosphate | cytosol | 3.6.1.7 | g.23549.CDS.3060 | -
2-Oxogluterate synthase | carbon dioxide + Nicotinamide adenine dinucleotide - reduced + Succinyl-CoA → 2-Oxoglutarate + Coenzyme A + Nicotinamide adenine dinucleotide | cytosol | - | 1051502.3.peg.4036 or 1051502.3.peg.4037 | -
alcohol dehydrogenase (butanol) | butanol + Nicotinamide adenine dinucleotide ⇌ Butanal + proton + Nicotinamide adenine dinucleotide - reduced | cytosol | 1.1.1, 1.1.1.- | (g.23549.CDS.2000 or g.23549.CDS.2804) and unknown gene | -
Lactaldehyde Dehydrogenase | Water + (S)-lactaldehyde + Nicotinamide adenine dinucleotide → 2 proton + (S)-lactate + Nicotinamide adenine dinucleotide - reduced | cytosol | 1.2.1.22 | g.23549.CDS.2438 and g.23549.CDS.2438 | -
L-Lactate dehydrogenase (ubiquinone) | (S)-lactate + Ubiquinone-8 → pyruvate + Ubiquinol-8 | cytosol | 1.1.2.3 | g.23549.CDS.4010 | -
L-Lactate dehydrogenase, reversible | 2 Ferricytochrome c + (S)-lactate ⇌ 2 Ferrocytochrome C + 2 proton + pyruvate | cytosol | - | g.23549.CDS.4010 | -
pyruvate oxidase | Water + pyruvate + Ubiquinone-8 → acetate + carbon dioxide + Ubiquinol-8 | cytosol | - | g.23549.CDS.4030 | -
L-Lactate dehydrogenase (menaquinone) | (S)-lactate + Menaquinone 8 → Menaquinol 8 + pyruvate | cytosol | 1.1.2.3 | g.23549.CDS.4010 | -
Malic Enzyme (NADP) | (S)-malate(2-) + Nicotinamide adenine dinucleotide phosphate → carbon dioxide + Nicotinamide adenine dinucleotide phosphate - reduced + pyruvate | cytosol | 1.1.1.40 | g.23549.CDS.2782 | -
Methylglyoxal Synthase | Dihydroxyacetone phosphate → methylglyoxal + hydrogenphosphate | cytosol | 4.2.3.3 | g.23549.CDS.3179 | -
Lactoylglutathione Lyase | Reduced glutathione + methylglyoxal → (R)-S-lactoylglutathionate(1-) | cytosol | 4.4.1.5 | g.23549.CDS.2749 | -

Genes: g.23549.CDS.1405, g.23549.CDS.3329, g.23549.CDS.4110, g.23549.CDS.2270, g.23549.CDS.785, g.23549.CDS.2751, g.23549.CDS.2384, g.23549.CDS.3060, 1051502.3.peg.4036, 1051502.3.peg.4037, g.23549.CDS.2000, g.23549.CDS.2804, g.23549.CDS.2438, g.23549.CDS.2749, g.23549.CDS.4010, g.23549.CDS.2782, g.23549.CDS.3179, g.23549.CDS.4030, g.23549.CDS.1860